Pentose phosphate pathway in Bifidobacterium longum
Subsystem of Bifidobacterium longum longum JDM301 (cgj-tang/MAMBO_MCMC_run), a genome-scale metabolic model of Bifidobacterium longum. It holds 12 reactions and 10 genes.
The model file names no subsystems; reactions are grouped by the subsystem or pathway that their identifiers have in BiGG, VMH, KEGG or MetaCyc, so a group may be only a fragment of its pathway.

1. Sedoheptulose 1,7-bisphosphate D-glyceraldehyde-3-phosphate-lyase (FBA3), EC 4.1.2.13
   Sedoheptulose 1,7-bisphosphate <=> Dihydroxyacetone phosphate + D-Erythrose 4-phosphate  (cytosol)
   Genes: 759350.9.peg.91 [g184]

2. transaldolase (TALA), EC 2.2.1.2
   Glyceraldehyde 3-phosphate + Sedoheptulose 7-phosphate <=> D-Erythrose 4-phosphate + D-Fructose 6-phosphate  (cytosol)
   Genes: 759350.9.peg.1089 [g391]

3. transketolase (TKT2), EC 2.2.1.1
   D-Erythrose 4-phosphate + D-xylulose 5-phosphate(2-) <=> D-Fructose 6-phosphate + Glyceraldehyde 3-phosphate  (cytosol)
   Genes: 759350.9.peg.1088 [g409]

4. transketolase (TKT1), EC 2.2.1.1
   alpha-D-Ribose 5-phosphate + D-xylulose 5-phosphate(2-) <=> Glyceraldehyde 3-phosphate + Sedoheptulose 7-phosphate  (cytosol)
   Genes: 759350.9.peg.1088 [g409]

5. glucose 6-phosphate dehydrogenase (G6PDH2r), EC 1.1.1.49
   D-Glucose 6-phosphate + NADP+ <=> 6-phospho-D-glucono-1,5-lactone + H+ + NADPH  (cytosol)
   Genes: 759350.9.peg.229 [g198]

6. beta-D-Glucose-6-phosphateNADP+ 1-oxoreductase (G6PBDH), EC 1.1.1.49
   beta-D-glucose 6-phosphate + NADP+ <=> 6-phospho-D-glucono-1,5-lactone + H+ + NADPH  (cytosol)
   Genes: 759350.9.peg.229 [g198]

7. 6-phosphogluconolactonase (PGL), EC 3.1.1.31
   6-phospho-D-glucono-1,5-lactone + H2O => 6-Phospho-D-gluconate + H+  (cytosol)
   Genes: 759350.9.peg.227 [g330]

8. phosphogluconate dehydrogenase (GND), EC 1.1.1.44
   6-Phospho-D-gluconate + NADP+ => CO2 + NADPH + D-ribulose 5-phosphate(2-)  (cytosol)
   Genes: 759350.9.peg.226 [g227]

9. ribulose 5-phosphate 3-epimerase (RPE), EC 5.1.3.1
   D-ribulose 5-phosphate(2-) <=> D-xylulose 5-phosphate(2-)  (cytosol)
   Genes: 759350.9.peg.1051 [g370]

10. D-Xylulose 5-phosphate D-glyceraldehyde-3-phosphate-lyase (XU5PG3PL), EC 4.1.2.22
   phosphate + D-xylulose 5-phosphate(2-) => Acetyl phosphate + Glyceraldehyde 3-phosphate + H2O  (cytosol)
   Genes: 759350.9.peg.790 [g183]

11. ribose-5-phosphate isomerase (RPI), EC 5.3.1.6
   alpha-D-Ribose 5-phosphate <=> D-ribulose 5-phosphate(2-)  (cytosol)
   Genes: 759350.9.peg.1764 [g382]

12. alpha-D-Glucose 6-phosphate ketol-isomerase (G6PI), EC 5.3.1.9
   D-Glucose 6-phosphate <=> beta-D-glucose 6-phosphate  (cytosol)
   Genes: 759350.9.peg.407 [g200]